Cardiolipin Biosynthesis CL(18:0/18:3(9Z,12Z,15Z)/20:4(5Z,8Z,11Z,14Z)/22:0) (SMP0099265, PW100288)

Organism: Drosophila melanogaster
Category: Metabolite Pathway / Metabolic

Description
Cardiolipin (CL) is an important component of the inner mitochondrial membrane where it constitutes about 20% of the total lipid composition. It is essential for the optimal function of numerous enzymes that are involved in mitochondrial energy metabolism (Wikipedia). Cardiolipin biosynthesis occurs mainly in the mitochondria, but there also exists an alternative synthesis route for CDP-diacylglycerol that takes place in the endoplasmic reticulum. This second route may supplement this pathway. All membrane-localized enzymes are coloured dark green in the image. First, dihydroxyacetone phosphate (or glycerone phosphate) from glycolysis is used by the cytosolic enzyme glycerol-3-phosphate dehydrogenase [NAD(+)] to synthesize sn-glycerol 3-phosphate. Second, the mitochondrial outer membrane enzyme glycerol-3-phosphate acyltransferase esterifies an acyl-group to the sn-1 position of sn-glycerol 3-phosphate to form 1-acyl-sn-glycerol 3-phosphate (lysophosphatidic acid or LPA). Third, the enzyme 1-acyl-sn-glycerol-3-phosphate acyltransferase converts LPA into phosphatidic acid (PA or 1,2-diacyl-sn-glycerol 3-phosphate) by esterifying an acyl-group to the sn-2 position of the glycerol backbone. PA is then transferred to the inner mitochondrial membrane to continue cardiolipin synthesis. Fourth, magnesium-dependent phosphatidate cytidylyltransferase catalyzes the conversion of PA into CDP-diacylglycerol. Fifth, CDP-diacylglycerol--glycerol-3-phosphate 3-phosphatidyltransferase synthesizes phosphatidylglycerophosphate (PGP). Sixth, phosphatidylglycerophosphatase and protein-tyrosine phosphatase dephosphorylates PGP to form phosphatidylglycerol (PG). Last, cardiolipin synthase catalyzes the synthesis of cardiolipin by transferring a phosphatidyl group from a second CDP-diacylglycerol to PG. It requires a divalent metal cation cofactor.

Proteins
Phosphatidate cytidylyltransferase (CdsA-RA, B6IDT4); BcDNA.GH07066 (mino, Q9Y137); 1-acyl-sn-glycerol-3-phosphate acyltransferase (Agpat1, Q9VYJ4); Glycerol-3-phosphate dehydrogenase [NAD(+)], cytoplasmic (Gpdh, Q9VML0); CDP-diacylglycerol--glycerol-3-phosphate 3-phosphatidyltransferase (PL D, Q9VE36); Phosphatidylglycerophosphatase and protein-tyrosine phosphatase 1 (PTPMT1, Q9VCI6); Probable cardiolipin synthase (CMP-forming) (CLS, Q9VBN4)

Metabolites
CDP-DG(18:0/18:3(9Z,12Z,15Z)); CDP-DG(20:4(5Z,8Z,11Z,14Z)/22:0); CL(18:0/18:3(9Z,12Z,15Z)/20:4(5Z,8Z,11Z,14Z)/22:0); Coenzyme A; Cytidine monophosphate; Cytidine triphosphate; Dihydroxyacetone phosphate; Glycerol 3-phosphate; Hydrogen Ion; LPA(18:0/0:0); NAD; NADH; PA(18:0/18:3(9Z,12Z,15Z)); PG(18:0/18:3(9Z,12Z,15Z)); PGP(18:0/18:3(9Z,12Z,15Z)); Phosphate; Pyrophosphate; Stearoyl-CoA; Water; alpha-Linolenoyl-CoA

Reactions and transport
1. NADH + Dihydroxyacetone phosphate + Hydrogen Ion => NAD + Glycerol 3-phosphate; enzyme: Glycerol-3-phosphate dehydrogenase [NAD(+)], cytoplasmic (Gpdh)
2. Stearoyl-CoA + Glycerol 3-phosphate => Coenzyme A + LPA(18:0/0:0); enzyme: BcDNA.GH07066 (mino)
3. LPA(18:0/0:0) + alpha-Linolenoyl-CoA => PA(18:0/18:3(9Z,12Z,15Z)) + Coenzyme A; enzyme: 1-acyl-sn-glycerol-3-phosphate acyltransferase (Agpat1)
4. Transport: PA(18:0/18:3(9Z,12Z,15Z)) [Mitochondrial Outer Membrane] => PA(18:0/18:3(9Z,12Z,15Z)) [Mitochondrial Inner Membrane]
5. PA(18:0/18:3(9Z,12Z,15Z)) + Cytidine triphosphate => CDP-DG(18:0/18:3(9Z,12Z,15Z)) + Pyrophosphate; enzyme: Phosphatidate cytidylyltransferase (CdsA-RA); EC 2.7.7.41
6. CDP-DG(18:0/18:3(9Z,12Z,15Z)) + Glycerol 3-phosphate => Cytidine monophosphate + PGP(18:0/18:3(9Z,12Z,15Z)); enzyme: CDP-diacylglycerol--glycerol-3-phosphate 3-phosphatidyltransferase (PL D); EC 2.7.8.5
7. Water + PGP(18:0/18:3(9Z,12Z,15Z)) => Phosphate + PG(18:0/18:3(9Z,12Z,15Z)); enzyme: Phosphatidylglycerophosphatase and protein-tyrosine phosphatase 1 (PTPMT1)
8. CDP-DG(20:4(5Z,8Z,11Z,14Z)/22:0) + PG(18:0/18:3(9Z,12Z,15Z)) => Cytidine monophosphate + CL(18:0/18:3(9Z,12Z,15Z)/20:4(5Z,8Z,11Z,14Z)/22:0); enzyme: Probable cardiolipin synthase (CMP-forming) (CLS)

Linked pathways
Glycolysis via Dihydroxyacetone phosphate

References
PMID 21676256, PMID 22409430, PMID 21985965, PMID 10731132, PMID 12537568, PMID 12537572